gapseq_com (YunliEricHsieh/IMIC): Rubisco shunt
Organism: an organism or community that the file does not name
20 reactions and 26 genes.
The model file names no subsystems; reactions are grouped by the subsystem or pathway that their identifiers have in BiGG, VMH, KEGG or MetaCyc, so a group may be only a fragment of its pathway.

1. ATP:pyruvate 2-O-phosphotransferase (MNXR103371_c8)
   H+-c0 + ADP-c0 + Phosphoenolpyruvate-c0 → Pyruvate-c0 + ATP-c0  (c 8)
   Genes: HLX50_12095

2. GTP:pyruvate 2-O-phosphotransferase (MNXR188179_c8)
   H+-c0 + GDP-c0 + Phosphoenolpyruvate-c0 → GTP-c0 + Pyruvate-c0  (c 8)

3. CTP:pyruvate 2-O-phosphotransferase (MNXR188730_c8)
   H+-c0 + CDP-c0 + Phosphoenolpyruvate-c0 → CTP-c0 + Pyruvate-c0  (c 8)
   Genes: HLX50_10420

4. 2-phospho-D-glycerate hydro-lyase (phosphoenolpyruvate-forming) (MNXR97932_c8)
   2-Phospho-D-glycerate-c0 → Phosphoenolpyruvate-c0 + H2O-c0  (c 8)
   Genes: HLX50_07105 or HLX50_07185 or HLX50_07970 or HLX50_16125 or HLX50_19530 or HLX50_20155 or HLX50_22685 or HLX50_23205

5. UTP:pyruvate 2-O-phosphotransferase (MNXR188728_c8)
   H+-c0 + UDP-c0 + Phosphoenolpyruvate-c0 → UTP-c0 + Pyruvate-c0  (c 8)
   Genes: HLX50_05565

6. ITP:pyruvate 2-O-phosphotransferase (MNXR189836_c8)
   H+-c0 + IDP-c0 + Phosphoenolpyruvate-c0 → ITP-c0 + Pyruvate-c0  (c 8)
   Genes: HLX50_21970

7. dATP:pyruvate 2-O-phosphotransferase (MNXR97145_c8)
   H+-c0 + Phosphoenolpyruvate-c0 + dADP-c0 → Pyruvate-c0 + dATP-c0  (c 8)
   Genes: HLX50_09280

8. dGTP:pyruvate 2-O-phosphotransferase (MNXR95613_c8)
   H+-c0 + dGDP-c0 + Phosphoenolpyruvate-c0 → Pyruvate-c0 + dGTP-c0  (c 8)
   Genes: HLX50_21900

9. NTP:pyruvate O2-phosphotransferase (MNXR147613_c8)
   H+-c0 + Phosphoenolpyruvate-c0 + NDP-c0 → Pyruvate-c0 + NTP-c0  (c 8)
   Genes: HLX50_10965

10. 2-phospho-D-glycerate hydro-lyase (phosphoenolpyruvate-forming) (MNXR97932_c8_r)
   Phosphoenolpyruvate-c0 + H2O-c0 → 2-Phospho-D-glycerate-c0  (c 8)
   Genes: HLX50_21315

11. 2-Phospho-D-glycerate 2,3-phosphomutase (MNXR102547_c8)
   2-Phospho-D-glycerate-c0 → 3-Phosphoglycerate-c0  (c 8)
   Genes: HLX50_19700

12. 2-Phospho-D-glycerate 2,3-phosphomutase (MNXR102547_c8_r)
   3-Phosphoglycerate-c0 → 2-Phospho-D-glycerate-c0  (c 8)
   Genes: HLX50_07790

13. 3-Phospho-D-erythronate hydro-lyase (MNXR108733_c8_r)
   Phosphoenol-4-deoxy-3-tetrulosonate-c0 + H2O-c0 → 3-Phospho-D-erythronate-c0  (c 8)

14. 3-Phospho-D-erythronate hydro-lyase (MNXR108733_c8)
   3-Phospho-D-erythronate-c0 → Phosphoenol-4-deoxy-3-tetrulosonate-c0 + H2O-c0  (c 8)
   Genes: HLX50_11745

15. D-ribose-5-phosphate aldose-ketose-isomerase (MNXR189850_c8)
   ribose-5-phosphate-c0 → D-Ribulose5-phosphate-c0  (c 8)
   Genes: HLX50_07895 or HLX50_19220

16. D-Ribulose-5-phosphate 3-epimerase (MNXR104083_c8)
   D-Ribulose5-phosphate-c0 → D-Xylulose5-phosphate-c0  (c 8)
   Genes: HLX50_05355 or HLX50_09775 or HLX50_10420 or HLX50_18945 or HLX50_19225

17. D-Ribulose-5-phosphate 3-epimerase (MNXR104083_c8_r)
   D-Xylulose5-phosphate-c0 → D-Ribulose5-phosphate-c0  (c 8)
   Genes: HLX50_05355 or HLX50_09775 or HLX50_10420 or HLX50_18945 or HLX50_19225

18. D-ribose-5-phosphate aldose-ketose-isomerase (MNXR189850_c8_r)
   D-Ribulose5-phosphate-c0 → ribose-5-phosphate-c0  (c 8)
   Genes: HLX50_05355 or HLX50_09775 or HLX50_10420 or HLX50_18945 or HLX50_19225

19. Ribulose Phosphate 3 Epimerase (MNXR105224_c8)
   L-ribulose-5-phosphate-c0 → L-Xylulose 5-phosphate-c0  (c 8)
   Genes: HLX50_02025

20. Ribulose Phosphate 3 Epimerase (MNXR105224_c8_r)
   L-Xylulose 5-phosphate-c0 → L-ribulose-5-phosphate-c0  (c 8)